v4.1.2 (Halion1/dFBA-Y.lipo): Tryptophan metabolism
Organism: Yarrowia lipolytica
25 reactions and 24 genes.

1. acetyl-CoA C-acetyltransferase (y000103), EC 2.3.1.9
   2 acetyl-CoA -> acetoacetyl-CoA + coenzyme A  (cytoplasm)
   Genes: YALI0B08536g or YALI0E11099g

2. acetyl-CoA C-acetyltransferase (y000104), EC 2.3.1.9
   2 acetyl-CoA -> acetoacetyl-CoA + coenzyme A  (mitochondrion)
   Genes: YALI0B08536g or YALI0E11099g

3. aldehyde dehydrogenase (acetylaldehyde, NAD) (y000174), EC 1.2.1.5
   acetaldehyde + H2O + NAD -> acetate + 2 H+ + NADH  (mitochondrion)
   Genes: YALI0C03025g or YALI0D07942g or YALI0E00264g or YALI0F04444g
   Evidence: PMID 15256563
   KEGG R00710
   Note: Reaction included due to orthology with S. cerevisiae gene, added by getModelFromHomology

4. aldehyde dehydrogenase (acetylaldehyde, NADP) (y000175), EC 1.2.1.5
   acetaldehyde + H2O + NADP(+) -> acetate + 2 H+ + NADPH  (mitochondrion)
   Genes: YALI0C03025g or YALI0D07942g or YALI0E00264g or YALI0F04444g
   Evidence: PMID 15256563
   KEGG R00711
   Note: Reaction included due to orthology with S. cerevisiae gene, added by getModelFromHomology

5. aldehyde dehydrogenase (indole-3-acetaldehyde, NAD) (y000176), EC 1.2.1.5
   H2O + indol-3-ylacetaldehyde + NAD -> 2 H+ + indole-3-acetate + NADH  (mitochondrion)
   Genes: YALI0C03025g or YALI0D07942g or YALI0E00264g or YALI0F04444g
   KEGG R02678
   Note: Reaction included due to orthology with S. cerevisiae gene, added by getModelFromHomology

6. aldehyde dehydrogenase (indole-3-acetaldehyde, NADP) (y000178), EC 1.2.1.5
   H2O + indol-3-ylacetaldehyde + NADP(+) -> 2 H+ + indole-3-acetate + NADPH  (mitochondrion)
   Genes: YALI0C03025g or YALI0D07942g or YALI0E00264g or YALI0F04444g
   Evidence: PMID 9675847
   Note: Reaction included due to orthology with S. cerevisiae gene, added by getModelFromHomology

7. Aminobutyraldehyde dehydrogenase (y000201), EC 1.2.1.5
   4-aminobutanal + H2O + NAD -> gamma-aminobutyrate + 2 H+ + NADH  (mitochondrion)
   Genes: YALI0C03025g or YALI0D07942g or YALI0E00264g or YALI0F04444g
   KEGG R02549

8. catalase (y000255), EC 1.11.1.6
   2 hydrogen peroxide -> 2 H2O + oxygen  (cytoplasm)
   Genes: YALI0E34265g or YALI0E34749g or YALI0F30987g
   Evidence: PMID 3536508

9. catalase (y000256), EC 1.11.1.6
   2 hydrogen peroxide -> 2 H2O + oxygen  (peroxisome)
   Genes: YALI0E34265g or YALI0E34749g or YALI0F30987g
   Evidence: PMID 9931255

10. L-tryptophan:oxygen 2,3-oxidoreductase (decyclizing) (y000694), EC 1.13.11.52
   L-tryptophan + oxygen -> N-formyl-L-kynurenine  (cytoplasm)
   Genes: YALI0F26455g
   Evidence: PMID 12062417
   KEGG R00678
   Note: Reaction included due to orthology and bidirectional BLAST with S. cerevisiae gene, added by getModelFromHomology

11. N-formyl-L-kynurenine amidohydrolase (y000762), EC 3.5.1.9
   H2O + N-formyl-L-kynurenine -> formate + H+ + L-kynurenine  (cytoplasm)
   Genes: YALI0C06732g or YALI0E03806g
   Evidence: PMID 18205391
   KEGG R01959
   Note: Reaction included due to orthology with S. cerevisiae gene, added by getModelFromHomology

12. kynureninase (y000670), EC 3.7.1.3
   H2O + L-kynurenine -> anthranilate + H+ + L-alanine  (cytoplasm)
   Genes: YALI0B22902g
   Evidence: PMID 12062417
   KEGG R00987
   Note: Reaction included due to orthology and bidirectional BLAST with S. cerevisiae gene, added by getModelFromHomology

13. kynurenine aminotransferase (y002112), EC 2.6.1.7
   L-kynurenine + pyruvate <-> L-alanine + kynurenic acid  (cytoplasm)
   Genes: YALI0E28787g
   Evidence: PMID 18205391
   KEGG R01959
   Note: Reaction included due to orthology and bidirectional BLAST with S. cerevisiae gene, added by getModelFromHomology

14. kynurenine 3-monooxygenase (y000671), EC 1.14.13.9
   H+ + L-kynurenine + NADPH + oxygen -> 3-hydroxy-L-kynurenine + H2O + NADP(+)  (cytoplasm)
   Genes: YALI0D09867g
   Evidence: PMID 12062417
   KEGG R01960
   Note: Reaction included due to orthology and bidirectional BLAST with S. cerevisiae gene, added by getModelFromHomology

15. 3-hydroxy-L-kynurenine hydrolase (y000045), EC 3.7.1.3
   3-hydroxy-L-kynurenine + H2O -> 3-hydroxyanthranilate + L-alanine  (cytoplasm)
   Genes: YALI0B22902g
   KEGG R02668
   Note: Reaction included due to orthology and bidirectional BLAST with S. cerevisiae gene, added by getModelFromHomology

16. 3-hydroxyanthranilate 3,4-dioxygenase (y000058), EC 1.13.11.6
   3-hydroxyanthranilate + oxygen -> 2-amino-3-carboxymuconate-6-semialdehyde + H+  (cytoplasm)
   Genes: YALI0B02852g
   Evidence: PMID 9539135
   Note: Reaction included due to orthology with S. cerevisiae gene, added by getModelFromHomology

17. aldehyde dehydrogenase (acetaldehyde, NADP) (y000173), EC 1.2.1.4
   acetaldehyde + H2O + NADP(+) -> acetate + 2 H+ + NADPH  (cytoplasm)
   Genes: YALI0C03025g or YALI0D07942g or YALI0E00264g or YALI0F04444g
   Evidence: PMID 15256563
   KEGG R00711
   Note: Reaction included due to orthology with S. cerevisiae gene, added by getModelFromHomology

18. aldehyde dehydrogenase (indole-3-acetaldehyde, NADP) (y000177), EC 1.2.1.4
   H2O + indol-3-ylacetaldehyde + NADP(+) -> 2 H+ + indole-3-acetate + NADPH  (cytoplasm)
   Genes: YALI0C03025g or YALI0D07942g or YALI0E00264g or YALI0F04444g
   Note: Reaction included due to orthology with S. cerevisiae gene, added by getModelFromHomology

19. 2-aminoadipate transaminase (y000018), EC 2.6.1.39, 2.6.1.57, 2.6.1.7
   2-oxoadipic acid + L-glutamate <-> 2-oxoglutarate + L-2-aminoadipate  (cytoplasm)
   Genes: YALI0E08360g or YALI0E20977g or YALI0E28787g
   Evidence: PMID 10714900, 19342587
   KEGG R01939
   Note: Reaction included due to orthology and bidirectional BLAST with S. cerevisiae gene, added by getModelFromHomology

20. phenylalanine transaminase (y000851), EC 2.6.1.39, 2.6.1.57
   2-oxoglutarate + L-phenylalanine <-> keto-phenylpyruvate + L-glutamate  (cytoplasm)
   Genes: YALI0E20977g
   Evidence: PMID 9491082, 9491083
   KEGG R00694
   Note: Reaction included due to orthology and bidirectional BLAST with S. cerevisiae gene, added by getModelFromHomology

21. tyrosine transaminase (y001063), EC 2.6.1.39, 2.6.1.57
   3-(4-hydroxyphenyl)pyruvate + L-glutamate <-> 2-oxoglutarate + L-tyrosine  (cytoplasm)
   Genes: YALI0E20977g
   Evidence: PMID 9491082, 9491083
   KEGG R00734
   Note: Reaction included due to orthology and bidirectional BLAST with S. cerevisiae gene, added by getModelFromHomology

22. tryptophan transaminase (y001056), EC 2.6.1.39, 2.6.1.57
   2-oxoglutarate + L-tryptophan -> indole-3-pyruvate + L-glutamate  (cytoplasm)
   Genes: YALI0E20977g
   Evidence: PMID 9491082, 9491083
   KEGG R00684
   Note: Reaction included due to orthology and bidirectional BLAST with S. cerevisiae gene, added by getModelFromHomology

23. glycine-cleavage complex (lipoamide) (y000505), EC 1.2.4.2, 1.4.4.2, 1.8.1.4, 2.1.2.10, 2.3.1.61
   dihydrolipoamide + NAD -> H+ + lipoamide + NADH  (mitochondrion)
   Genes: YALI0E00242g and YALI0F02849g and YALI0D20768g and YALI0A09856g
   KEGG R01698
   Note: Reaction included due to orthology and bidirectional BLAST with S. cerevisiae gene, added by getModelFromHomology, manual curated grRules

24. oxoglutarate dehydrogenase (lipoamide) (y000832), EC 1.2.4.2, 1.8.1.4, 2.3.1.61
   2-oxoglutarate + H+ + lipoamide -> carbon dioxide + S(8)-succinyldihydrolipoamide  (mitochondrion)
   Genes: YALI0E16929g and YALI0D20768g and YALI0E33517g
   Evidence: PMID 10224250
   Note: Reaction included due to bidirectional BLAST with S. cerevisiae gene, added by getModelFromHomology

25. oxoglutarate dehydrogenase (dihydrolipoamide S-succinyltransferase) (y000831), EC 1.2.4.2, 1.8.1.4, 2.3.1.61
   coenzyme A + S(8)-succinyldihydrolipoamide -> dihydrolipoamide + succinyl-CoA  (mitochondrion)
   Genes: YALI0E16929g and YALI0D20768g and YALI0E33517g
   Evidence: PMID 2178788
   Note: Reaction included due to bidirectional BLAST with S. cerevisiae gene, added by getModelFromHomology